1950545.0 (lanl/friendlyNets): Methane metabolism
Organism: Bacteroidales bacterium UBA4181
4 reactions and 5 genes.
The model file names no subsystems; reactions are grouped by the subsystem or pathway that their identifiers have in BiGG, VMH, KEGG or MetaCyc, so a group may be only a fragment of its pathway.

1. ATP:D-fructose-6-phosphate 1-phosphotransferase (rxn00545_c0), EC 2.7.1.11
   D-fructose-6-phosphate + ATP => D-fructose-1,6-bisphosphate + ADP + H+  (cytosol)
   Genes: MDA3823722.1 or MDA3821417.1 or MDA3822058.1

2. D-fructose-1,6-bisphosphate D-glyceraldehyde-3-phosphate-lyase (glycerone-phosphate-forming) (rxn00786_c0), EC 4.1.2.13
   D-fructose-1,6-bisphosphate <=> Glycerone-phosphate + Glyceraldehyde3-phosphate  (cytosol)
   Genes: MDA3823259.1

3. (2R)-O-phospho-3-sulfolactate sulfo-lyase (rxn07307_c0), EC 4.4.1.19
   Phosphoenolpyruvate + Sulfite => (2R)-Phosphosulfolactate  (cytosol)
   Genes: MDA3821721.1

4. S-(hydroxymethyl)glutathione synthase (rxn04791_c0), EC 4.4.1.22
   Formaldehyde + GSH <=> S-(Hydroxymethyl)glutathione  (cytosol)